chitin derivatives degradation in an organism or community that the file does not name
Subsystem of filtered-Reactions.tbl (DriesClose/Validation-PaRMMoSaHN), a genome-scale metabolic model of an organism or community that the file does not name. It holds 5 reactions and 4 genes.

- H2O + N-Acetyl-D-glucosamine 6-phosphate → Acetate + D-Glucosamine phosphate in the cytosol. N-Acetyl-D-glucosamine-6-phosphate amidohydrolase (EC 3.5.1.25, 3.5.1.80), encoded by KMAKEL_06945 or KMAKEL_08510. KEGG R02059; MetaNetX MNXR95528.
- H2O + N-Acetyl-D-galactosamine 6-phosphate ⇌ Acetate + D-Galactosamine 6-phosphate in the cytosol. N-Acetyl-D-galactosamine 6-phosphate amidohydrolase (EC 3.5.1.25, 3.5.1.80), encoded by KMAKEL_06945 or KMAKEL_08510. KEGG R05168; MetaNetX MNXR109369.
- H2O + D-Glucosamine phosphate → NH3 + D-fructose-6-phosphate in the cytosol. D-glucosamine-6-phosphate aminohydrolase (ketol isomerizing) (EC 3.5.99.6, 5.3.1.10), encoded by KMAKEL_06950. KEGG R00765; MetaNetX MNXR99905.
- H2O + D-Glucosamine phosphate → NH3 + 6-O-phosphonato-beta-D-fructofuranose in the cytosol. D-glucosamine-6-phosphate aminohydrolase (ketol isomerizing) (EC 3.5.99.6, 5.3.1.10), encoded by KMAKEL_06950.
- N-Acetyl-D-glucosamine 6-phosphate ⇌ N-Acetyl-D-glucosamine1-phosphate in the cytosol. N-Acetyl-D-glucosamine 1-phosphate 1,6-phosphomutase (EC 5.4.2.3, 2.7.5.2), encoded by KMAKEL_12635.

Genes: KMAKEL_06950, KMAKEL_06945, KMAKEL_08510, KMAKEL_12635